# Benzoate degradation - Bacillus subtilis subsp. subtilis RO-NN-1
KEGG pathway bsr00362
Organism: Bacillus subtilis subsp. subtilis RO-NN-1 (Prokaryotes > Bacteria > Bacilli > Bacillus)
The steps and any description are KEGG's general ones. This genome's genes are matched to them by orthology.
Class: Metabolism > Xenobiotics biodegradation and metabolism

## Reactions
- Catechol => 2-Hydroxymuconate semialdehyde. Catechol + Oxygen <=> 2-Hydroxymuconate semialdehyde (R00816, EC 1.13.11.2). Catalysed by catechol 2,3-dioxygenase: I33_0929.
- 2-Hydroxymuconate <=> gamma-Oxalocrotonate (R03966, EC 5.3.2.6). Catalysed by 4-oxalocrotonate tautomerase: I33_3900.
- 3-Oxoadipyl-CoA => Succinyl-CoA + Acetyl-CoA. Succinyl-CoA + Acetyl-CoA <=> CoA + 3-Oxoadipyl-CoA (R00829, EC 2.3.1.16). Catalysed by acetyl-CoA acyltransferase: I33_3391.
- 2-Carboxy-2,5-dihydro-5-oxofuran-2-acetate <=> 2-Oxo-2,3-dihydrofuran-5-acetate. 2-Carboxy-2,5-dihydro-5-oxofuran-2-acetate <=> 2-Oxo-2,3-dihydrofuran-5-acetate + CO2 (R03470, EC 4.1.1.44). Catalysed by 4-carboxymuconolactone decarboxylase: I33_2675.
- 3-Hydroxypimeloyl-CoA => 3-Oxopimeloyl-CoA. 3-Hydroxypimeloyl-CoA + NAD+ <=> 3-Oxopimeloyl-CoA + NADH + H+ (R05305, EC 1.1.1.35). Catalysed by 3-hydroxyacyl-CoA dehydrogenase: I33_3392.
- 3-Oxopimeloyl-CoA => Glutaryl-CoA. 3-Oxopimeloyl-CoA + CoA <=> Glutaryl-CoA + Acetyl-CoA (R05586, EC 2.3.1.16). Catalysed by acetyl-CoA acyltransferase: I33_3391.
- Crotonoyl-CoA => (S)-3-Hydroxybutanoyl-CoA. (S)-3-Hydroxybutanoyl-CoA <=> Crotonoyl-CoA + H2O (R03026, EC 4.2.1.17). Catalysed by enoyl-CoA hydratase: I33_2909.
- (S)-3-Hydroxybutanoyl-CoA => Acetoacetyl-CoA. (S)-3-Hydroxybutanoyl-CoA + NADP+ <=> Acetoacetyl-CoA + NADPH + H+ (R01976, EC 1.1.1.157). Catalysed by 3-hydroxybutyryl-CoA dehydrogenase: mmgB (I33_2494).
- Acetoacetyl-CoA => Acetyl-CoA. 2 Acetyl-CoA <=> CoA + Acetoacetyl-CoA (R00238, EC 2.3.1.16, 2.3.1.9). Catalysed by acetyl-CoA C-acetyltransferase: I33_1168, mmgA (I33_2495); acetyl-CoA acyltransferase: I33_3391.
- 3-Sulfocatechol => 2-Hydroxymuconate. 3-Sulfocatechol + Oxygen + H2O <=> 2-Hydroxymuconate + Sulfite (R07795, EC 1.13.11.2). Catalysed by catechol 2,3-dioxygenase: I33_0929.

## Compounds on the reference map, across all species
Pyruvate; Acetyl-CoA; Oxaloacetate; Acetaldehyde; Catechol; Succinyl-CoA; Phenol; 4-Hydroxybenzoate; Benzoate; 2,3-Dihydroxybenzoate; 3,4-Dihydroxybenzoate; Acetoacetyl-CoA; Benzoyl-CoA; Glutaryl-CoA; Hydroquinone; 3-Hydroxybenzoate; 2-Hydroxy-2,4-pentadienoate; 2,5-Dihydroxybenzoate; 2-Hydroxymuconate semialdehyde; 3-Oxoadipate; Crotonoyl-CoA; Pimeloyl-CoA; (S)-3-Hydroxybutanoyl-CoA; 3-Carboxy-cis,cis-muconate; 2-Carboxy-2,5-dihydro-5-oxofuran-2-acetate; Benzene; Resorcinol; 2-Maleylacetate; 3-Oxoadipyl-CoA; Glutaconyl-1-CoA; cis,cis-Muconate; 2-Hydroxymuconate; 4-Methoxybenzoate; Benzene-1,2,4-triol; 4-Hydroxybenzoyl-CoA; gamma-Oxalocrotonate; 2-Oxo-2,3-dihydrofuran-5-acetate; 4-Hydroxy-2-oxopentanoate; 2-Pyrone-4,6-dicarboxylate; 3-Hydroxy-cis,cis-muconate; 4-Oxocyclohexanecarboxylate; cis-1,2-Dihydrobenzene-1,2-diol; 4-Carboxy-4-hydroxy-2-oxoadipate; (1E,3E)-4-Hydroxybuta-1,3-diene-1,2,4-tricarboxylate; trans-4-Hydroxycyclohexanecarboxylate; (1E)-4-Oxobut-1-ene-1,2,4-tricarboxylate; 3-Carboxy-2-hydroxymuconate semialdehyde; 4-Carboxy-2-hydroxymuconate semialdehyde; 3-Carboxy-2,5-dihydro-5-oxofuran-2-acetate; 2-Hydroxy-2-hydropyrone-4,6-dicarboxylate; Parapyruvate; 4-Methylene-2-oxoglutarate; (1R,6S)-1,6-Dihydroxycyclohexa-2,4-diene-1-carboxylate; Cyclohexa-1,5-diene-1-carbonyl-CoA; 2-Aminobenzenesulfonate; 3-Sulfocatechol; 3-Hydroxypimeloyl-CoA; 3-Oxopimeloyl-CoA; 6-Carboxyhex-2-enoyl-CoA; 6-Hydroxycyclohex-1-ene-1-carbonyl-CoA; Cyclohexa-2,5-diene-1-carbonyl-CoA; Cyclohexa-1,4-diene-1-carbonyl-CoA; Cyclohex-1-ene-1-carbonyl-CoA; 2-Hydroxycyclohexane-1-carbonyl-CoA; 2-Oxocyclohexane-1-carbonyl-CoA; 6-Oxocyclohex-1-ene-1-carbonyl-CoA; Cyclohexane-1-carboxylate; Cyclohexane-1-carbonyl-CoA; 5-Carboxy-2-pentenoyl-CoA; (S)-5-Oxo-2,5-dihydrofuran-2-acetate; 3,4-Didehydroadipyl-CoA; 3,4-Didehydroadipyl-CoA semialdehyde; 2,3-Epoxy-2,3-dihydrobenzoyl-CoA; 2,6-Dihydroxybenzoate; cis-4-Hydroxycyclohexane-1-carboxylate; 4-Oxocyclohex-2-ene-1-carboxylate; 4-Oxocyclohex-2,5-dienecarboxylate

## Related pathways
- Glycolysis / Gluconeogenesis; Citrate cycle (TCA cycle); Tyrosine metabolism; Phenylalanine metabolism; Chlorocyclohexane and chlorobenzene degradation; Aminobenzoate degradation; Folate biosynthesis
